AGORA2 Staphylococcus warneri SG1: Glycine, serine, alanine, and threonine metabolism
Organism: Staphylococcus warneri SG1
23 reactions and 27 genes.

- L-aspartate + ATP -> 4-Phospho-L-aspartate + ADP in the cytosol. aspartate kinase, irreversible, encoded by 1194526.3.1330.peg or 1194526.3.1393.peg.
- L-Aspartate 4-semialdehyde + NADP+ + phosphate <-> 4-Phospho-L-aspartate + H+ + NADPH in the cytosol. aspartate-semialdehyde dehydrogenase (EC 1.2.1.11), encoded by 1194526.3.1329_2.peg.
- Choline + NAD+ -> betaine aldehyde + H+ + NADH in the cytosol. choline dehydrogenase (EC 1.1.1.-, 1.1.1.1), encoded by g.31042.CDS.104 or g.31042.CDS.813.
- betaine aldehyde + H2O + NAD+ -> glycine betaine + 2 H+ + NADH in the cytosol. betaine-aldehyde dehydrogenase (EC 1.2.1.8), encoded by g.31042.CDS.530.
- betaine aldehyde + H2O + NADP+ -> glycine betaine + 2 H+ + NADPH in the cytosol. betaine-aldehyde dehydrogenase (EC 1.2.1.8), encoded by g.31042.CDS.530.
- H+ + 3-hydroxypyruvate + NADH <-> D-glycerate + NAD+ in the cytosol. glycerate dehydrogenase (EC 1.1.1.29), encoded by (g.31042.CDS.1162 or g.31042.CDS.215 or g.31042.CDS.1612) or (g.31042.CDS.1612 or g.31042.CDS.215 or g.31042.CDS.1162) or (g.31042.CDS.1612 or g.31042.CDS.1162 or g.31042.CDS.215).
- H+ + 3-hydroxypyruvate + NADPH <-> D-glycerate + NADP+ in the cytosol. Glycerate dehydrogenase (NADP) (EC 1.1.1.79, 1.1.1.81), encoded by (g.31042.CDS.1162 or g.31042.CDS.215 or g.31042.CDS.1612) or (g.31042.CDS.215 or g.31042.CDS.1162 or g.31042.CDS.1612).
- L-homoserine + NAD+ <-> L-Aspartate 4-semialdehyde + H+ + NADH in the cytosol. homoserine dehydrogenase (NADH) (EC 1.1.1.3), encoded by 1194526.3.1392.peg.
- L-homoserine + NADP+ <-> L-Aspartate 4-semialdehyde + H+ + NADPH in the cytosol. homoserine dehydrogenase (NADPH) (EC 1.1.1.3), encoded by 1194526.3.1392.peg.
- ATP + L-homoserine -> ADP + H+ + O-phosphonato-L-homoserine(2-) in the cytosol. homoserine kinase (EC 2.7.1.39), encoded by 1194526.3.1390_6.peg.
- H2O + O-phosphonato-L-homoserine(2-) -> phosphate + L-threonine in the cytosol. Threonine Synthase (EC 4.2.3.1), encoded by 1194526.3.1391.peg.
- L-threonine -> Acetaldehyde + Glycine in the cytosol. Threonine aldolase, encoded by 1194526.3.1405.peg.
- Glycine + H+ + Lipoylprotein -> S-Aminomethyldihydrolipoylprotein + CO2 in the cytosol. glycine-cleavage complex (EC 1.4.4.2), encoded by g.31042.CDS.1204 or g.31042.CDS.1394.
- S-Aminomethyldihydrolipoylprotein + 5,6,7,8-Tetrahydrofolate -> Dihydrolipolprotein + 5,10-Methylenetetrahydrofolate + Ammonium in the cytosol. glycine cleavage complex (EC 2.1.2.10), encoded by (g.31042.CDS.1062 and g.31042.CDS.1669) or g.31042.CDS.1573.
- Dihydrolipolprotein + NAD+ -> H+ + Lipoylprotein + NADH in the cytosol. glycine-cleavage complex (EC 1.8.1.4), encoded by (unknown gene and g.31042.CDS.1062) or (g.31042.CDS.1062 and g.31042.CDS.1204 and g.31042.CDS.1394).
- L-serine + 5,6,7,8-Tetrahydrofolate <-> Glycine + H2O + 5,10-Methylenetetrahydrofolate in the cytosol. Glycine Hydroxymethyltransferase, Reversible (EC 2.1.2.1), encoded by 1194526.3.779.peg.
- Acetyl-CoA + Glycine -> L-2-amino-3-oxobutanoic acid + CoA in the cytosol. glycine C-acetyltransferase irreversible, encoded by 1194526.3.2113_4.peg.
- NAD+ + L-threonine -> L-2-amino-3-oxobutanoic acid + H+ + NADH in the cytosol. L-threonine dehydrogenase (EC 1.1.1.103), encoded by 1194526.3.2102.peg.
- L-threonine -> 2-Oxobutanoate + Ammonium in the cytosol. L-Threonine Deaminase (EC 4.3.1.19), encoded by 1194526.3.825_3.peg.
- 3-Phospho-D-glycerate + NAD+ <-> 3-phosphonatooxypyruvate(3-) + H+ + NADH in the cytosol. 3-Phospho-D-glycerateNAD+ 2-oxidoreductase (EC 1.1.1.95), encoded by 1194526.3.1032.peg or 1194526.3.604.peg.
- 3-phosphonatooxypyruvate(3-) + L-glutamate -> 2-Oxoglutarate + O-Phospho-L-serine in the cytosol. Phosphoserine Transaminase (EC 2.6.1.52), encoded by 1194526.3.1033_3.peg.
- H2O + O-Phospho-L-serine -> phosphate + L-serine in the cytosol. Phosphoserine Phosphatase (L-Serine) (EC 3.1.3.3), encoded by 1194526.3.1031_4.peg.
- Hydrogen sulfide + L-serine -> L-cysteine + H2O in the cytosol. L-Serine hydro-lyase (adding homocysteine), encoded by g.31042.CDS.2033.